One subsystem of Gut microbiome atlas model msp_0584, a genome-scale metabolic model of Eggerthella sp. CAG:298 (metagenomic species pangenome msp_0584): 46 reactions.
The model file names no subsystems; reactions are grouped by the subsystem or pathway that their identifiers have in BiGG, VMH, KEGG or MetaCyc, so a group may be only a fragment of its pathway.

reaction | equation | compartment | EC | gene rule | PMID
rxn00107 | ATP + 2'-Deoxy-5-hydroxymethylcytidine-5'-diphosphate <-> ADP + 2'-Deoxy-5-hydroxymethylcytidine-5'-triphosphate | cytosol | 2.7.4.6 | - | -
ATP:nucleoside-diphosphate phosphatransferase | ATP + UDP <-> ADP + UTP | cytosol | 2.7.4.6 | - | -
UTP:cytidine 5'-phosphotransferase | UTP + Cytidine -> UDP + CMP | cytosol | 2.7.1.48 | - | -
UTP:ammonia ligase(ADP-forming) | ATP + NH3 + UTP <-> ADP + Phosphate + CTP + 2 H+ | cytosol | 6.3.4.2 | - | -
CTP pyrophosphohydrolase | H2O + CTP -> PPi + CMP | cytosol | 3.6.1.8 | - | -
ATP:nucleoside-diphosphate phosphatransferase | ATP + CDP <-> ADP + CTP | cytosol | 2.7.4.6 | - | -
UTP:ammonia ligase(ADP-forming) | H2O + ATP + L-Glutamine + UTP -> ADP + Phosphate + L-Glutamate + CTP + 2 H+ | cytosol | 6.3.4.2 | - | -
Uridine triphosphate pyrophosphohydrolase | H2O + UTP -> PPi + UMP | cytosol | 3.6.1.8, 3.6.1.19 | - | -
ATP:nucleoside-phosphate phosphotransferase | ATP + UMP <-> ADP + UDP | cytosol | 2.7.4.4, 2.7.4.14, 2.7.4.22, 2.7.4.- | - | -
Uridine 5'-monophosphate phosphohydrolase | H2O + UMP -> Phosphate + H+ + Uridine | cytosol | 3.1.3.5, 3.1.3.5 | - | -
ATP:uridine 5'-phosphotransferase | ATP + Uridine -> ADP + UMP | cytosol | 2.7.1.48 | - | -
Orotidine-5'-phosphate carboxy-lyase | H+ + Orotidylic acid <-> CO2 + UMP | cytosol | 4.1.1.23 | - | -
UTP:uridine 5'-phosphotransferase | UTP + Uridine -> UDP + UMP | cytosol | 2.7.1.48 | - | -
GTP:uridine 5'-phosphotransferase | GTP + Uridine -> GDP + UMP | cytosol | 2.7.1.48 | - | -
ITP:uridine 5'-phosphotransferase | ITP + Uridine -> IDP + UMP | cytosol | 2.7.1.48 | - | -
dGTP:uridine 5'-phosphotransferase | dGTP + Uridine -> UMP + dGDP | cytosol | 2.7.1.48 | - | -
dUTP:uridine 5'-phosphotransferase | Uridine + dUTP -> UMP + dUDP | cytosol | 2.7.1.48 | - | -
ATP:dTMP phosphotransferase | ATP + dUMP <-> ADP + dUDP | cytosol | 2.7.4.4, 2.7.4.9 | - | -
ATP:nucleoside-diphosphate phosphatransferase | ATP + dUDP <-> ADP + dUTP | cytosol | 2.7.4.6 | - | -
dUTP nucleotidohydrolase | H2O + dUTP -> PPi + dUMP | cytosol | 3.6.1.19, 3.6.1.23 | - | -
5'-nucleotidase (dUMP) | H2O + dUMP -> Phosphate + H+ + Deoxyuridine | cytosol | 3.1.3.5, 3.1.3.5 | - | -
ATP:deoxyuridine 5'-phosphotransferase | ATP + Deoxyuridine -> ADP + dUMP | cytosol | 2.7.1.21 | - | -
deoxyuridine:orthophosphate 2-deoxy-D-ribosyltransferase | Phosphate + H+ + Deoxyuridine <-> Uracil + deoxyribose-1-phosphate | cytosol | 2.4.2.1, 2.4.2.4, 2.4.2.23, 2.4.2.2 | - | -
UMP:pyrophosphate phosphoribosyltransferase | Uracil + PRPP -> PPi + UMP | cytosol | 2.4.2.9 | - | -
dUTP:cytidine 5'-phosphotransferase | dUTP + Cytidine -> CMP + dUDP | cytosol | 2.7.1.48 | - | -
Ribonucleotide reductase: UTP | UTP + trdrd -> H2O + dUTP + trdox | cytosol | 1.17.4.2 | - | -
UDPglucose pyrophosphohydrolase | H2O + UDP-glucose -> Glucose-1-phosphate + UMP | cytosol | 3.6.1.8, 3.6.1.9, 3.6.1.45 | - | -
Cytidine-5'-monophosphate phosphoribo(deoxyribo)hydrolase | H2O + CMP <-> ribose-5-phosphate + Cytosine | cytosol | 3.2.2.10 | - | -
Cytidine-5'-monophosphate phosphohydrolase | H2O + CMP -> Phosphate + H+ + Cytidine | cytosol | 3.1.3.5, 3.1.3.5 | - | -
ATP:cytidine 5'-phosphotransferase | ATP + Cytidine -> ADP + CMP | cytosol | 2.7.1.48 | - | -
GTP:cytidine 5'-phosphotransferase | GTP + Cytidine -> GDP + CMP | cytosol | 2.7.1.48 | - | -
ITP:cytidine 5'-phosphotransferase | ITP + Cytidine -> CMP + IDP | cytosol | 2.7.1.48 | - | -
dGTP:cytidine 5'-phosphotransferase | dGTP + Cytidine -> CMP + dGDP | cytosol | 2.7.1.48 | - | -
ATP:CMP phosphotransferase | ATP + CMP <-> ADP + CDP | cytosol | 2.7.4.14 | - | -
Carbon-dioxide:L-glutamine amido-ligase (ADP-forming, | H2O + 2 ATP + L-Glutamine + H2CO3 -> 2 ADP + Phosphate + L-Glutamate + H+ + Carbamoylphosphate | cytosol | 6.3.5.5 | - | -
Carbamoyl-phosphate:L-aspartate carbamoyltransferase | L-Aspartate + Carbamoylphosphate -> Phosphate + 2 H+ + N-Carbamoyl-L-aspartate | cytosol | 2.1.3.2 | - | -
(S)-Dihydroorotate amidohydrolase | H2O + S-Dihydroorotate <-> H+ + N-Carbamoyl-L-aspartate | cytosol | 3.5.2.3 | - | -
ATP:dTMP phosphotransferase | ATP + dTMP <-> ADP + dTDP | cytosol | 2.7.4.12, 2.7.4.9 | - | -
2',3'-Cyclic UMP 3'-nucleotidohydrolase | H2O + 2',3'-Cyclic UMP -> 3'-UMP | cytosol | 3.1.4.16 | - | -
Uridine 3'-monophosphate phosphohydrolase | H2O + 3'-UMP -> Phosphate + H+ + Uridine | cytosol | 3.1.3.6 | - | -
2',3'-Cyclic CMP 3'-nucleotidohydrolase | H2O + 2',3'-Cyclic CMP -> 3'-CMP | cytosol | 3.1.4.16 | - | -
Cytidine 3'-phosphate phosphohydrolase | H2O + 3'-CMP -> Phosphate + H+ + Cytidine | cytosol | 3.1.3.6 | - | -
TRDR | NADP + trdrd -> NADPH + H+ + trdox | cytosol | 1.6.4.5, 1.8.1.9 | - | -
(S)-Dihydroorotate:(acceptor) oxidoreductase | NADH + H+ + Orotate -> NAD + S-Dihydroorotate | cytosol | 1.3.1.14, 1.3.99.11, 1.3.3.2 | - | -
(S)-dihydroorotate:quinone oxidoreductase | S-Dihydroorotate + Chinone -> Orotate + Quinol | cytosol | 1.3.5.2 | - | -
Orotidine-5'-phosphate:pyrophosphate phosphoribosyltransferase | PRPP + Orotate -> PPi + Orotidylic acid | cytosol | 2.4.2.10 | - | -

Subsystem: Pyrimidine metabolism